# Cardiolipin Biosynthesis CL(8:0/11:0/i-16:0/22:0) (SMP0226895)

Organism: Homo sapiens
Category: Metabolite Pathway / Metabolic

## Summary
Cardiolipin (CL) is an important component of the inner mitochondrial membrane where it constitutes about 20% of the total lipid composition. It is essential for the optimal function of numerous enzymes that are involved in mitochondrial energy metabolism (Wikipedia). Cardiolipin biosynthesis occurs mainly in the mitochondria, but there also exists an alternative synthesis route for CDP-diacylglycerol that takes place in the endoplasmic reticulum. This second route may supplement this pathway. All membrane-localized enzymes are coloured dark green in the image. First, dihydroxyacetone phosphate (or glycerone phosphate) from glycolysis is used by the cytosolic enzyme glycerol-3-phosphate dehydrogenase [NAD(+)] to synthesize sn-glycerol 3-phosphate. Second, the mitochondrial outer membrane enzyme glycerol-3-phosphate acyltransferase esterifies an acyl-group to the sn-1 position of sn-glycerol 3-phosphate to form 1-acyl-sn-glycerol 3-phosphate (lysophosphatidic acid or LPA). Third, the enzyme 1-acyl-sn-glycerol-3-phosphate acyltransferase converts LPA into phosphatidic acid (PA or 1,2-diacyl-sn-glycerol 3-phosphate) by esterifying an acyl-group to the sn-2 position of the glycerol backbone. PA is then transferred to the inner mitochondrial membrane to continue cardiolipin synthesis. Fourth, magnesium-dependent phosphatidate cytidylyltransferase catalyzes the conversion of PA into CDP-diacylglycerol. Fifth, CDP-diacylglycerol--glycerol-3-phosphate 3-phosphatidyltransferase synthesizes phosphatidylglycerophosphate (PGP). Sixth, phosphatidylglycerophosphatase and protein-tyrosine phosphatase dephosphorylates PGP to form phosphatidylglycerol (PG). Last, cardiolipin synthase catalyzes the synthesis of cardiolipin by transferring a phosphatidyl group from a second CDP-diacylglycerol to PG. It requires a divalent metal cation cofactor.

## References
PMID 16678169, PMID 21173190, PMID 22409430, PMID 18238778, PMID 24549054, PMID 7772607, PMID 14702039, PMID 17974005